One subsystem of AGORA2 Citrobacter sp KTE32, a genome-scale metabolic model of Citrobacter sp KTE32, version 2.01: 9 reactions and 11 genes.

- 5-amino-1-(5-phospho-D-ribosyl)imidazole + Water => 4-Amino-5-hydroxymethyl-2-methylpyrimidine + glycolaldehyde + 0.5 O2 + hydrogenphosphate in the cytosol. 4-amino-5-hydroxymethyl-2-methylpyrimidine synthetase, encoded by WEU_RS00175.
- 4-Amino-5-hydroxymethyl-2-methylpyrimidine + ATP => 4-Amino-2-methyl-5-phosphomethylpyrimidine + ADP + proton in the cytosol. hydroxymethylpyrimidine kinase (ATP) (EC 2.7.1.49), encoded by WEU_RS09450.
- 4-Amino-2-methyl-5-phosphomethylpyrimidine + ATP => 2-Methyl-4-amino-5-hydroxymethylpyrimidine diphosphate + ADP in the cytosol. phosphomethylpyrimidine kinase (EC 2.7.4.7), encoded by WEU_RS09450.
- 2-Methyl-4-amino-5-hydroxymethylpyrimidine diphosphate + 4-Methyl-5-(2-phosphoethyl)-thiazole + proton => Diphosphate + Thiamin monophosphate in the cytosol. thiamine-phosphate diphosphorylase (EC 2.5.1.3), encoded by WEU_RS00180.
- ATP + Thiamin monophosphate => ADP + Thiamine diphosphate in the cytosol. thiamine-phosphate kinase (EC 2.7.4.16), encoded by WEU_RS18790.
- 5-amino-1-(5-phospho-D-ribosyl)imidazole + Water + Nicotinamide adenine dinucleotide => 4-Amino-2-methyl-5-phosphomethylpyrimidine + 2 Formate + 3 proton + Nicotinamide adenine dinucleotide - reduced in the cytosol. 4-amino-2-methyl-5-phosphomethylpyrimidine synthetase, no gene assigned.
- 4-Methyl-5-(2-hydroxyethyl)-thiazole + ATP => 4-Methyl-5-(2-phosphoethyl)-thiazole + ADP + proton in the cytosol. hydroxyethylthiazole kinase (EC 2.7.1.50), encoded by WEU_RS09445.
- ATP + L-cysteine + 1-deoxy-D-xylulose 5-phosphate + L-tyrosine => 4-Hydroxy-benzyl alcohol + 4-Methyl-5-(2-phosphoethyl)-thiazole + L-alanine + AMP + Carbon dioxide + Water + proton + Diphosphate in the cytosol. thiazole phosphate synthesis, encoded by unknown gene and (WEU_RS24010 or WEU_RS00185 or WEU_RS07070) and WEU_RS00190 and unknown genes and WEU_RS00195.
- ATP + Thiamin => ADP + proton + Thiamin monophosphate in the cytosol. thiamine kinase (EC 2.7.1.89), encoded by WEU_RS15435.

Subsystem: Thiamine metabolism